# Metabolic pathways - Burkholderia ambifaria MC40-6 (part 10 of 11)
KEGG pathway bac01100
Organism: Burkholderia ambifaria MC40-6 (Prokaryotes > Bacteria > Betaproteobacteria > Burkholderia)
The steps and any description are KEGG's general ones. This genome's genes are matched to them by orthology.

## Further reactions
  Methylamine <=> Formaldehyde. Methylamine + H2O + 2 Amicyanin <=> Formaldehyde + Ammonia + 2 Reduced amicyanin + 2 H+ (R00606, EC 1.4.9.1). Catalysed by methylamine dehydrogenase light chain: BamMC406_4994; methylamine dehydrogenase heavy chain: BamMC406_4997.
  Formaldehyde <=> Formate. Formaldehyde + NAD+ + H2O <=> Formate + NADH + H+ (R00604, EC 1.2.1.46). Catalysed by glutathione-independent formaldehyde dehydrogenase: BamMC406_5027.
  Formaldehyde <=> S-(Hydroxymethyl)glutathione. Glutathione + Formaldehyde <=> S-(Hydroxymethyl)glutathione (R06982, EC 4.4.1.22). Catalysed by S-(hydroxymethyl)glutathione synthase: BamMC406_5579.
  S-(Hydroxymethyl)glutathione <=> S-Formylglutathione. S-(Hydroxymethyl)glutathione + NAD+ <=> S-Formylglutathione + NADH + H+ (R06983, EC 1.1.1.284). Catalysed by S-(hydroxymethyl)glutathione dehydrogenase / alcohol dehydrogenase: BamMC406_6016.
  S-Formylglutathione <=> Formate. S-Formylglutathione + H2O <=> Formate + Glutathione (R00527, EC 3.1.2.12). Catalysed by S-formylglutathione hydrolase: BamMC406_2524.
  D-Galacturonate <=> D-Galactaro-1,5-lactone. D-Galacturonate + NAD+ <=> D-Galactaro-1,5-lactone + NADH + H+ (R10841, EC 1.1.1.203). Catalysed by uronate dehydrogenase: BamMC406_3402.
  Molybdoenzyme molybdenum cofactor <=> Guanylyl molybdenum cofactor. Molybdoenzyme molybdenum cofactor + GTP <=> Guanylyl molybdenum cofactor + Diphosphate (R11581, EC 2.7.7.77). Catalysed by molybdenum cofactor guanylyltransferase: BamMC406_0988.
  Molybdoenzyme molybdenum cofactor <=> Cytidylyl molybdenum cofactor. Molybdoenzyme molybdenum cofactor + CTP <=> Cytidylyl molybdenum cofactor + Diphosphate (R11582, EC 2.7.7.76). Catalysed by molybdenum cofactor cytidylyltransferase: BamMC406_4718.
  5-Oxoproline <=> L-Glutamate. ATP + 5-Oxoproline + 2 H2O <=> ADP + Orthophosphate + L-Glutamate (R00251, EC 3.5.2.9). Catalysed by 5-oxoprolinase (ATP-hydrolysing): BamMC406_3461; 5-oxoprolinase (ATP-hydrolysing) subunit A: BamMC406_2950; 5-oxoprolinase (ATP-hydrolysing) subunit B: BamMC406_2948; 5-oxoprolinase (ATP-hydrolysing) subunit C: BamMC406_2949.
  Propanoate <=> Propanoyl-CoA. ATP + Propanoate + CoA <=> ADP + Orthophosphate + Propanoyl-CoA (R00920, EC 6.2.1.13). Catalysed by acetate---CoA ligase (ADP-forming): BamMC406_6042.
  Propanoate <=> Propanoyl-CoA. ATP + Propanoate + CoA <=> AMP + Diphosphate + Propanoyl-CoA (R00925, EC 6.2.1.1). Catalysed by acetyl-CoA synthetase: BamMC406_1226, BamMC406_2109, BamMC406_4903, BamMC406_5727, BamMC406_5891.
  Propanoate <=> Propanoyl phosphate. ATP + Propanoate <=> ADP + Propanoyl phosphate (R01353, EC 2.7.2.1). Catalysed by acetate kinase: BamMC406_4284.
  D-Tagatose 6-phosphate <=> D-Tagatose 1,6-bisphosphate. D-Tagatose 6-phosphate + ATP <=> D-Tagatose 1,6-bisphosphate + ADP (R03236, EC 2.7.1.11). Catalysed by 6-phosphofructokinase 2: BamMC406_6213.
  D-Tagatose 1,6-bisphosphate <=> D-Glyceraldehyde 3-phosphate. D-Tagatose 1,6-bisphosphate <=> Glycerone phosphate + D-Glyceraldehyde 3-phosphate (R01069, EC 4.1.2.40). Catalysed by D-tagatose-1,6-bisphosphate aldolase subunit GatZ/KbaZ: BamMC406_2512.
  D-Tagatose 6-phosphate <=> D-Tagatose 1,6-bisphosphate. CTP + D-Tagatose 6-phosphate <=> CDP + D-Tagatose 1,6-bisphosphate (R03237, EC 2.7.1.11). Catalysed by 6-phosphofructokinase 2: BamMC406_6213.
  D-Tagatose 6-phosphate <=> D-Tagatose 1,6-bisphosphate. UTP + D-Tagatose 6-phosphate <=> UDP + D-Tagatose 1,6-bisphosphate (R03238, EC 2.7.1.11). Catalysed by 6-phosphofructokinase 2: BamMC406_6213.
  D-Tagatose 6-phosphate <=> D-Tagatose 1,6-bisphosphate. ITP + D-Tagatose 6-phosphate <=> IDP + D-Tagatose 1,6-bisphosphate (R03239, EC 2.7.1.11). Catalysed by 6-phosphofructokinase 2: BamMC406_6213.
  myo-Inositol 4-phosphate <=> myo-Inositol. myo-Inositol 4-phosphate + H2O <=> myo-Inositol + Orthophosphate (R01186, EC 3.1.3.25). Catalysed by myo-inositol-1(or 4)-monophosphatase: BamMC406_1990.
  Glycerone <=> Glycerol. Glycerol + NAD+ <=> Glycerone + NADH + H+ (R01034, EC 1.1.1.6). Catalysed by glycerol dehydrogenase: BamMC406_4666.
  4-Aminobutyraldehyde <=> 4-Aminobutanoate. 4-Aminobutyraldehyde + NADP+ + H2O <=> 4-Aminobutanoate + NADPH + H+ (R01986, EC 1.2.1.3). Catalysed by aldehyde dehydrogenase (NAD+): BamMC406_1677, BamMC406_2328, BamMC406_3376, BamMC406_4653, BamMC406_5628, BamMC406_5858, BamMC406_6066.
  4-Aminobutyraldehyde <=> 4-Aminobutanoate. 4-Aminobutyraldehyde + NAD+ + H2O <=> 4-Aminobutanoate + NADH + H+ (R02549, EC 1.2.1.3). Catalysed by aldehyde dehydrogenase (NAD+): BamMC406_1677, BamMC406_2328, BamMC406_3376, BamMC406_4653, BamMC406_5628, BamMC406_5858, BamMC406_6066.
  Putrescine <=> N-Acetylputrescine. Acetyl-CoA + Putrescine <=> CoA + N-Acetylputrescine (R01154, EC 2.3.1.57). Catalysed by diamine N-acetyltransferase: BamMC406_3093.
  Putrescine <=> 4-Aminobutyraldehyde. Putrescine + Pyruvate <=> 4-Aminobutyraldehyde + L-Alanine (R08714, EC 2.6.1.113). Catalysed by putrescine---pyruvate transaminase: BamMC406_2078, BamMC406_2904, BamMC406_4687.
  5-Hydroxy-N-formylkynurenine <=> 5-Hydroxykynurenine. 5-Hydroxy-N-formylkynurenine + H2O <=> 5-Hydroxykynurenine + Formate (R04911, EC 3.5.1.9). Catalysed by arylformamidase: BamMC406_1624; arylformamidase: BamMC406_2496.
  3,4-Dihydroxymandelaldehyde <=> 3,4-Dihydroxyphenylethyleneglycol. 3,4-Dihydroxyphenylethyleneglycol + NAD+ <=> 3,4-Dihydroxymandelaldehyde + NADH + H+ (R04880, EC 1.1.1.1). Catalysed by alcohol dehydrogenase: BamMC406_1680, BamMC406_6148; S-(hydroxymethyl)glutathione dehydrogenase / alcohol dehydrogenase: BamMC406_6016; alcohol dehydrogenase, propanol-preferring: BamMC406_4279, BamMC406_4330.
  Creatinine <=> Creatine. Creatinine + H2O <=> Creatine (R01884, EC 3.5.2.10). Catalysed by creatinine amidohydrolase: BamMC406_3788.
  Creatinine <=> N-Methylhydantoin. Creatinine + H2O <=> N-Methylhydantoin + Ammonia (R02922, EC 3.5.4.21). Catalysed by cytosine/creatinine deaminase: BamMC406_4219.
  L-Glutamate 5-semialdehyde <=> L-Glutamate. L-Glutamate 5-semialdehyde + NAD+ + H2O <=> L-Glutamate + NADH + H+ (R00245, EC 1.2.1.88). Catalysed by RHH-type transcriptional regulator, proline utilization regulon repressor / proline dehydrogenase / delta 1-pyrroline-5-carboxylate dehydrogenase: BamMC406_0112.
  sn-Glycerol 3-phosphate <=> Glycerone phosphate. sn-Glycerol 3-phosphate + NAD+ <=> Glycerone phosphate + NADH + H+ (R00842, EC 1.1.1.94). Catalysed by glycerol-3-phosphate dehydrogenase (NAD(P)+): BamMC406_2770.
  sn-Glycerol 3-phosphate <=> Glycerone phosphate. sn-Glycerol 3-phosphate + NADP+ <=> Glycerone phosphate + NADPH + H+ (R00844, EC 1.1.1.94). Catalysed by glycerol-3-phosphate dehydrogenase (NAD(P)+): BamMC406_2770.
  sn-Glycerol 3-phosphate <=> Glycerol. ATP + Glycerol <=> ADP + sn-Glycerol 3-phosphate (R00847, EC 2.7.1.30). Catalysed by glycerol kinase: BamMC406_2603.
  sn-Glycerol 3-phosphate <=> Glycerone phosphate. sn-Glycerol 3-phosphate + FAD <=> Glycerone phosphate + FADH2 (R00848, EC 1.1.5.3). Catalysed by glycerol-3-phosphate dehydrogenase: BamMC406_2602; glycerol-3-phosphate dehydrogenase subunit C: BamMC406_3719.
  sn-Glycerol 3-phosphate <=> 1-Acyl-sn-glycerol 3-phosphate. Acyl phosphate + sn-Glycerol 3-phosphate <=> 1-Acyl-sn-glycerol 3-phosphate + Orthophosphate (R12241, EC 2.3.1.275). Catalysed by acyl phosphate:glycerol-3-phosphate acyltransferase: BamMC406_2475.
  1,2-Diacyl-sn-glycerol <=> Phosphatidate. ATP + 1,2-Diacyl-sn-glycerol <=> ADP + Phosphatidate (R02240, EC 2.7.1.107). Catalysed by diacylglycerol kinase (ATP): BamMC406_2188.
  N-Acetyl-D-glucosamine 6-phosphate <=> D-Glucosamine 6-phosphate. N-Acetyl-D-glucosamine 6-phosphate + H2O <=> D-Glucosamine 6-phosphate + Acetate (R02059, EC 3.5.1.25). Catalysed by N-acetylglucosamine-6-phosphate deacetylase: BamMC406_2742.
  1-Aminocyclopropane-1-carboxylate <=> 2-Oxobutanoate. 1-Aminocyclopropane-1-carboxylate + H2O <=> 2-Oxobutanoate + Ammonia (R00997, EC 3.5.99.7). Catalysed by 1-aminocyclopropane-1-carboxylate deaminase: BamMC406_3308.
  Globotriaosylceramide <=> Globoside. H2O + Globoside <=> N-Acetyl-D-galactosamine + Globotriaosylceramide (R05963, EC 3.2.1.52). Catalysed by hexosaminidase: BamMC406_2738.
  GM3 <=> GM2. GM2 + H2O <=> GM3 + N-Acetyl-D-galactosamine (R06004, EC 3.2.1.52). Catalysed by hexosaminidase: BamMC406_2738.
  Ethanolamine <=> Acetaldehyde. Ethanolamine <=> Acetaldehyde + Ammonia (R00749, EC 4.3.1.7). Catalysed by ethanolamine ammonia-lyase large subunit: BamMC406_0129; ethanolamine ammonia-lyase small subunit: BamMC406_0130.
  CDP-diacylglycerol <=> Phosphatidylglycerophosphate. CDP-diacylglycerol + sn-Glycerol 3-phosphate <=> CMP + Phosphatidylglycerophosphate (R01801, EC 2.7.8.5). Catalysed by CDP-diacylglycerol---glycerol-3-phosphate 3-phosphatidyltransferase: BamMC406_1024.
  Phosphatidylglycerophosphate <=> Phosphatidylglycerol. Phosphatidylglycerophosphate + H2O <=> Phosphatidylglycerol + Orthophosphate (R02029, EC 3.1.3.27). Catalysed by phosphatidylglycerophosphatase A: BamMC406_0554.
  Cardiolipin <=> Phosphatidylglycerol. 2 Phosphatidylglycerol <=> Cardiolipin + Glycerol (R07390, EC 2.7.8.-). Catalysed by cardiolipin synthase A/B: BamMC406_1935, BamMC406_2641.
  Cardiolipin <=> Phosphatidylglycerol. Phosphatidylglycerol + Phosphatidylethanolamine <=> Cardiolipin + Ethanolamine (R11062, EC 2.7.8.-). Catalysed by cardiolipin synthase C: BamMC406_2668, BamMC406_3791.
  D-Glucose 6-phosphate <=> D-Glucose. ATP + D-Glucose <=> ADP + D-Glucose 6-phosphate (R00299, EC 2.7.1.2). Catalysed by glucokinase: BamMC406_0837.
  D-Glucose 6-phosphate <=> D-Fructose 6-phosphate (R00771, EC 5.3.1.9). Catalysed by glucose-6-phosphate isomerase: BamMC406_1835.
  D-Ornithine <=> 5-Amino-2-oxopentanoic acid. D-Ornithine + 2-Oxo acid <=> 5-Amino-2-oxopentanoic acid + D-Amino acid (R02459, EC 2.6.1.21). Catalysed by D-alanine transaminase: BamMC406_2804.
  Lactosylceramide sulfate <=> Gangliotriaosylceramide-II3 sulfate. Gangliotriaosylceramide-II3 sulfate + H2O <=> Lactosylceramide sulfate + N-Acetyl-D-galactosamine (R12963, EC 3.2.1.52). Catalysed by hexosaminidase: BamMC406_2738.
  Glutathione <=> Cys-Gly. Glutathione + H2O <=> Cys-Gly + L-Glutamate (R00494, EC 3.4.19.13). Catalysed by gamma-glutamyltranspeptidase / glutathione hydrolase: BamMC406_2598, BamMC406_2798, BamMC406_4068, BamMC406_4601, BamMC406_5737, BamMC406_6605.
  Cys-Gly <=> Glycine + L-Cysteine. Cys-Gly + H2O <=> L-Cysteine + Glycine (R00899, EC 3.4.11.1, 3.4.11.2). Catalysed by leucyl aminopeptidase: BamMC406_2383; aminopeptidase N: BamMC406_0424, BamMC406_0890.
  Glutathione <=> (5-L-Glutamyl)-L-amino acid. Glutathione + L-Amino acid <=> Cys-Gly + (5-L-Glutamyl)-L-amino acid (R01262, EC 2.3.2.2). Catalysed by gamma-glutamyltranspeptidase / glutathione hydrolase: BamMC406_2598, BamMC406_2798, BamMC406_4068, BamMC406_4601, BamMC406_5737, BamMC406_6605.
  Glutathione <=> R-S-Glutathione. RX + Glutathione <=> Halide + R-S-Glutathione (R03522, EC 2.5.1.18). Catalysed by glutathione S-transferase: BamMC406_0615, BamMC406_2143, BamMC406_2853, BamMC406_2860, BamMC406_2943, BamMC406_3341, BamMC406_3382, BamMC406_3478, BamMC406_3573, BamMC406_3614, BamMC406_3744, BamMC406_3840, BamMC406_5254, BamMC406_5335, BamMC406_5354.
  R-S-Glutathione <=> R-S-Cysteinylglycine. R-S-Glutathione + H2O <=> R-S-Cysteinylglycine + L-Glutamate (R03916, EC 2.3.2.2). Catalysed by gamma-glutamyltranspeptidase / glutathione hydrolase: BamMC406_2598, BamMC406_2798, BamMC406_4068, BamMC406_4601, BamMC406_5737, BamMC406_6605.
  R-S-Cysteinylglycine <=> S-Substituted L-cysteine. R-S-Cysteinylglycine + H2O <=> S-Substituted L-cysteine + Glycine (R04951, EC 3.4.11.1, 3.4.11.2). Catalysed by leucyl aminopeptidase: BamMC406_2383; aminopeptidase N: BamMC406_0424, BamMC406_0890.
  Glutathione disulfide <=> Glutathione. 2 Glutathione + NADP+ <=> Glutathione disulfide + NADPH + H+ (R00115, EC 1.8.1.7). Catalysed by glutathione reductase (NADPH): BamMC406_2915, BamMC406_6145.
  Glutathione <=> 5-Oxoproline + Cys-Gly. Glutathione <=> Cys-Gly + 5-Oxoproline (R11861, EC 4.3.2.7). Catalysed by glutathione-specific gamma-glutamylcyclotransferase: BamMC406_2613.
  Glutathione disulfide <=> Glutathione. Hydrogen peroxide + 2 Glutathione <=> Glutathione disulfide + 2 H2O (R00274, EC 1.11.1.9). Catalysed by glutathione peroxidase: BamMC406_1936.
  Glutathione disulfide <=> Glutathione. 2 Glutathione + ROOH <=> Glutathione disulfide + H2O + ROH (R12578, EC 1.11.1.27). Catalysed by glutaredoxin/glutathione-dependent peroxiredoxin: BamMC406_0494.
  L-Fuculose 1-phosphate <=> Glycerone phosphate. L-Fuculose 1-phosphate <=> Glycerone phosphate + (S)-Lactaldehyde (R02262, EC 4.1.2.17). Catalysed by L-fuculose-phosphate aldolase: BamMC406_5443.
  L-Fucose <=> L-Fucono-1,5-lactone. L-Fucose + NAD+ <=> L-Fucono-1,5-lactone + NADH + H+ (R08926, EC 1.1.1.122). Catalysed by D-threo-aldose 1-dehydrogenase: BamMC406_1251, BamMC406_5300.
  L-Fucono-1,5-lactone <=> L-Fuconate. L-Fucono-1,5-lactone + H2O <=> L-Fuconate (R10689, EC 3.1.1.120). Catalysed by L-fucono-1,5-lactonase: BamMC406_1250, BamMC406_4964.
  Nitroalkane <=> Nitrite. Ethylnitronate + Oxygen + Reduced FMN <=> Acetaldehyde + Nitrite + FMN + H2O (R00025, EC 1.13.12.16). Catalysed by nitronate monooxygenase: BamMC406_0204, BamMC406_1628, BamMC406_1676, BamMC406_2876.
  Peptide <=> L-Proline. Peptide + H2O <=> L-Proline + Peptide (R00135, EC 3.4.11.5). Catalysed by proline iminopeptidase: BamMC406_4009, BamMC406_5896.
  (R)-Malate <=> Pyruvate. (R)-Malate + NAD+ <=> Pyruvate + CO2 + NADH + H+ (R00215, EC 1.1.1.83). Catalysed by tartrate dehydrogenase/decarboxylase / D-malate dehydrogenase: BamMC406_3119, BamMC406_3593.
  4-Hydroxy-2-oxoglutarate <=> Glyoxylate. 4-Hydroxy-2-oxoglutarate <=> Pyruvate + Glyoxylate (R00470, EC 4.1.3.42). Catalysed by 2-dehydro-3-deoxyphosphogluconate aldolase / (4S)-4-hydroxy-2-oxoglutarate aldolase: BamMC406_0582.
  L-Asparagine <=> L-Aspartate. L-Asparagine + H2O <=> L-Aspartate + Ammonia (R00485, EC 3.5.1.1). Catalysed by L-asparaginase: BamMC406_1791; L-asparaginase / beta-aspartyl-peptidase: BamMC406_4050.
  Nitrile <=> Ammonia. Nitrile + 2 H2O <=> Carboxylate + Ammonia (R00540, EC 3.5.5.1). Catalysed by nitrilase: BamMC406_0620.
  L-Asparagine <=> L-Aspartate. ATP + L-Aspartate + L-Glutamine + H2O <=> AMP + Diphosphate + L-Asparagine + L-Glutamate (R00578, EC 6.3.5.4). Catalysed by asparagine synthase (glutamine-hydrolysing): BamMC406_4740.
  ITP <=> IMP. ITP + H2O <=> IMP + Diphosphate (R00720, EC 3.6.1.66). Catalysed by XTP/dITP diphosphohydrolase: BamMC406_0868.
  ITP <=> IDP. ATP + IDP <=> ADP + ITP (R00722, EC 2.7.4.6). Catalysed by nucleoside-diphosphate kinase: BamMC406_1726.
  Ethanol <=> Acetaldehyde. Ethanol + NADP+ <=> Acetaldehyde + NADPH + H+ (R00746, EC 1.1.1.2). Catalysed by alcohol dehydrogenase (NADP+): BamMC406_3042.
  Ethanol <=> Acetaldehyde. Ethanol + NAD+ <=> Acetaldehyde + NADH + H+ (R00754, EC 1.1.1.1). Catalysed by alcohol dehydrogenase: BamMC406_1680, BamMC406_6148; S-(hydroxymethyl)glutathione dehydrogenase / alcohol dehydrogenase: BamMC406_6016; alcohol dehydrogenase, propanol-preferring: BamMC406_4279, BamMC406_4330.
  Mannitol <=> D-Fructose. Mannitol + NAD+ <=> D-Fructose + NADH + H+ (R00868, EC 1.1.1.11). Catalysed by D-arabinitol 4-dehydrogenase: BamMC406_2504.
  D-Ribose <=> D-Ribose 5-phosphate. ATP + D-Ribose <=> ADP + D-Ribose 5-phosphate (R01051, EC 2.7.1.15). Catalysed by ribokinase: BamMC406_1383, BamMC406_1526.
  ADP-ribose <=> D-Ribose 5-phosphate. ADP-ribose + H2O <=> AMP + D-Ribose 5-phosphate (R01054, EC 3.6.1.13, 3.6.1.-). Catalysed by ADP-ribose diphosphatase: BamMC406_2151.
  O-Acetyl-L-homoserine <=> L-Homocysteine. O-Acetyl-L-homoserine + Hydrogen sulfide <=> L-Homocysteine + Acetate (R01287, EC 2.5.1.49). Catalysed by O-acetylhomoserine (thiol)-lyase: BamMC406_3584, BamMC406_6144.
  Phenyllactate <=> Phenylpyruvate. Phenyllactate + NAD+ <=> Phenylpyruvate + NADH + H+ (R01370, EC 1.1.1.237). Catalysed by hydroxycarboxylate dehydrogenase B: BamMC406_4858.
  Phenyllactate <=> Phenylpyruvate. Phenyllactate + NADP+ <=> Phenylpyruvate + NADPH + H+ (R01371, EC 1.1.1.237). Catalysed by hydroxycarboxylate dehydrogenase B: BamMC406_4858.
  5-Methylcytosine <=> Thymine. 5-Methylcytosine + H2O <=> Thymine + Ammonia (R01411, EC 3.5.4.1). Catalysed by cytosine/creatinine deaminase: BamMC406_4219.
  D-Xylose <=> D-Xylonolactone. D-Xylose + NAD+ <=> D-Xylonolactone + NADH + H+ (R01429, EC 1.1.1.175). Catalysed by D-xylose 1-dehydrogenase: BamMC406_0549.
  D-Xylose <=> D-Xylulose (R01432, EC 5.3.1.5). Catalysed by xylose isomerase: BamMC406_6032.
  Cob(I)alamin <=> Cobamide coenzyme. ATP + Cob(I)alamin <=> Triphosphate + Cobamide coenzyme (R01492, EC 2.5.1.17). Catalysed by cob(I)alamin adenosyltransferase: BamMC406_0652; cob(I)alamin adenosyltransferase: BamMC406_1571.
  Deoxycytidine <=> dCMP. dCMP + H2O <=> Deoxycytidine + Orthophosphate (R01664, EC 3.1.3.5). Catalysed by 5'/3'-nucleotidase: BamMC406_1734, BamMC406_3275.
  Pyridoxal <=> Pyridoxine. Pyridoxine + NADP+ <=> Pyridoxal + NADPH + H+ (R01708, EC 1.1.1.65). Catalysed by pyridoxine 4-dehydrogenase: BamMC406_6038.
  Pyridoxal <=> Pyridoxamine. Pyridoxamine + H2O + Oxygen <=> Pyridoxal + Ammonia + Hydrogen peroxide (R01710, EC 1.4.3.5). Catalysed by pyridoxamine 5'-phosphate oxidase: BamMC406_2487, BamMC406_3442.
  Pyridoxal <=> Pyridoxine. Pyridoxine + Oxygen <=> Pyridoxal + Hydrogen peroxide (R01711, EC 1.4.3.5). Catalysed by pyridoxamine 5'-phosphate oxidase: BamMC406_2487, BamMC406_3442.
  (R)-S-Lactoylglutathione <=> (R)-Lactate. (R)-S-Lactoylglutathione + H2O <=> Glutathione + (R)-Lactate (R01736, EC 3.1.2.6). Catalysed by hydroxyacylglutathione hydrolase: BamMC406_0213, BamMC406_1176.
  2-Keto-D-gluconic acid <=> D-Gluconic acid. D-Gluconic acid + NADP+ <=> 2-Keto-D-gluconic acid + NADPH + H+ (R01739, EC 1.1.1.215). Catalysed by glyoxylate/hydroxypyruvate/2-ketogluconate reductase: BamMC406_0983, BamMC406_1652.
  2-Keto-D-gluconic acid <=> D-Gluconic acid. D-Gluconic acid + FAD <=> 2-Keto-D-gluconic acid + FADH2 (R01741, EC 1.1.99.3). Catalysed by gluconate 2-dehydrogenase alpha chain: BamMC406_4120; gluconate 2-dehydrogenase gamma chain: BamMC406_4119.
  O-Acetyl-L-homoserine <=> L-Homoserine. Acetyl-CoA + L-Homoserine <=> CoA + O-Acetyl-L-homoserine (R01776, EC 2.3.1.31). Catalysed by homoserine O-acetyltransferase/O-succinyltransferase: BamMC406_3037.
  Quinate <=> 3-Dehydroquinate. Quinate + NAD+ <=> 3-Dehydroquinate + NADH + H+ (R01872, EC 1.1.1.24). Catalysed by quinate/shikimate dehydrogenase (NAD+): BamMC406_5192.
  D-Glucosamine <=> D-Glucosamine 6-phosphate. ATP + D-Glucosamine <=> ADP + D-Glucosamine 6-phosphate (R01961, EC 2.7.1.8). Catalysed by glucosamine kinase: BamMC406_0172.
  O-Acetyl-L-homoserine <=> L-Homocysteine. O-Acetyl-L-homoserine + Thiosulfate + Thioredoxin + H+ <=> L-Homocysteine + Sulfite + Thioredoxin disulfide + Acetate (R02026). Catalysed by O-acetylhomoserine (thiol)-lyase: BamMC406_3584, BamMC406_6144.
  Imidazole-4-acetaldehyde <=> Imidazole-4-acetate. Imidazole-4-acetaldehyde + NAD+ + H2O <=> Imidazole-4-acetate + NADH + H+ (R04065, EC 1.2.1.3). Catalysed by aldehyde dehydrogenase (NAD+): BamMC406_1677, BamMC406_2328, BamMC406_3376, BamMC406_4653, BamMC406_5628, BamMC406_5858, BamMC406_6066.
  (S)-Lactaldehyde <=> Methylglyoxal. (S)-Lactaldehyde + NAD+ <=> Methylglyoxal + NADH + H+ (R10715, EC 1.1.1.6). Catalysed by glycerol dehydrogenase: BamMC406_4666.
  Nicotinamide-beta-riboside <=> Nicotinamide D-ribonucleotide. Nicotinamide D-ribonucleotide + H2O <=> Nicotinamide-beta-riboside + Orthophosphate (R02323, EC 3.1.3.5). Catalysed by 5'/3'-nucleotidase: BamMC406_1734, BamMC406_3275.
  Nicotinamide D-ribonucleotide <=> NAD+. ATP + Nicotinamide D-ribonucleotide <=> Diphosphate + NAD+ (R00137, EC 2.7.7.1, 2.7.7.18). Catalysed by nicotinate-nucleotide adenylyltransferase: BamMC406_2214; bifunctional NMN adenylyltransferase/nudix hydrolase: BamMC406_4793.
  Nicotinamide D-ribonucleotide <=> Nicotinamide. Nicotinamide D-ribonucleotide + Diphosphate <=> Nicotinamide + 5-Phospho-alpha-D-ribose 1-diphosphate (R01271, EC 2.4.2.12). Catalysed by nicotinamide phosphoribosyltransferase: BamMC406_4792.
  Nicotinamide D-ribonucleotide <=> Nicotinate D-ribonucleotide. Nicotinamide D-ribonucleotide + H2O <=> Nicotinate D-ribonucleotide + Ammonia (R02322, EC 3.5.1.42). Catalysed by nicotinamide-nucleotide amidase: BamMC406_0553.
  L-Rhamnofuranose <=> L-Rhamnono-1,4-lactone. L-Rhamnofuranose + NAD+ <=> L-Rhamnono-1,4-lactone + NADH + H+ (R03942, EC 1.1.1.173). Catalysed by L-rhamnose 1-dehydrogenase: BamMC406_1208.
  L-Rhamnonate <=> 2-Dehydro-3-deoxy-L-rhamnonate. L-Rhamnonate <=> 2-Dehydro-3-deoxy-L-rhamnonate + H2O (R03774, EC 4.2.1.90). Catalysed by L-rhamnonate dehydratase: BamMC406_1207, BamMC406_6282.
  2-Dehydro-3-deoxy-L-rhamnonate <=> 2,4-Diketo-3-deoxy-L-fuconate. 2-Dehydro-3-deoxy-L-rhamnonate + NAD+ <=> 2,4-Diketo-3-deoxy-L-fuconate + NADH + H+ (R11339, EC 1.1.1.401). Catalysed by 2-dehydro-3-deoxy-L-rhamnonate dehydrogenase (NAD+): BamMC406_1205.
  2,4-Diketo-3-deoxy-L-fuconate <=> (S)-Lactate. 2,4-Diketo-3-deoxy-L-fuconate + H2O <=> (S)-Lactate + Pyruvate (R10691, EC 3.7.1.26). Catalysed by 2,4-didehydro-3-deoxy-L-rhamnonate hydrolase: BamMC406_4970, BamMC406_5283, BamMC406_5794.
  Deoxyuridine <=> dUMP. dUMP + H2O <=> Deoxyuridine + Orthophosphate (R02102, EC 3.1.3.5). Catalysed by 5'/3'-nucleotidase: BamMC406_1734, BamMC406_3275.
  (R)-Lactaldehyde <=> Methylglyoxal. (R)-Lactaldehyde + NAD+ <=> Methylglyoxal + NADH + H+ (R02527, EC 1.1.1.79). Catalysed by glyoxylate/hydroxypyruvate reductase: BamMC406_2869, BamMC406_6053.
  (R)-S-Lactoylglutathione <=> Methylglyoxal. (R)-S-Lactoylglutathione <=> Glutathione + Methylglyoxal (R02530, EC 4.4.1.5). Catalysed by lactoylglutathione lyase: BamMC406_2623, BamMC406_6244.
  beta-D-Fructose 6-phosphate <=> alpha-D-Glucose 6-phosphate. alpha-D-Glucose 6-phosphate <=> beta-D-Fructose 6-phosphate (R02740, EC 5.3.1.9). Catalysed by glucose-6-phosphate isomerase: BamMC406_1835.
  2-Deoxy-D-ribose 5-phosphate <=> Deoxyribose. 2-Deoxy-D-ribose 5-phosphate + ADP <=> Deoxyribose + ATP (R02750, EC 2.7.1.15). Catalysed by ribokinase: BamMC406_1383, BamMC406_1526.
  3-Oxoacyl-[acyl-carrier protein] <=> (3R)-3-Hydroxyacyl-[acyl-carrier protein]. (3R)-3-Hydroxyacyl-[acyl-carrier protein] + NADP+ <=> 3-Oxoacyl-[acyl-carrier protein] + NADPH + H+ (R02767, EC 1.1.1.100). Catalysed by 3-oxoacyl-[acyl-carrier protein] reductase: BamMC406_1003, BamMC406_1337, BamMC406_2208, BamMC406_2294, BamMC406_2329, BamMC406_2399, BamMC406_2677, BamMC406_3192, BamMC406_3517, BamMC406_3582, BamMC406_4085, BamMC406_4634, BamMC406_4640, BamMC406_4703, BamMC406_5255, BamMC406_5538.
  (3R)-3-Hydroxyacyl-[acyl-carrier protein] <=> trans-2,3-Dehydroacyl-[acyl-carrier protein]. (3R)-3-Hydroxyacyl-[acyl-carrier protein] <=> trans-2,3-Dehydroacyl-[acyl-carrier protein] + H2O (R10208, EC 4.2.1.59). Catalysed by 3-hydroxyacyl-[acyl-carrier-protein] dehydratase: BamMC406_1910.
  UDP-N-acetylmuramoyl-L-alanine <=> UDP-N-acetylmuramoyl-L-alanyl-D-glutamate. ATP + UDP-N-acetylmuramoyl-L-alanine + D-Glutamate <=> ADP + Orthophosphate + UDP-N-acetylmuramoyl-L-alanyl-D-glutamate (R02783, EC 6.3.2.9). Catalysed by UDP-N-acetylmuramoylalanine--D-glutamate ligase: BamMC406_0486.
  UDP-N-acetylmuramoyl-L-alanyl-gamma-D-glutamyl-L-lysine <=> UDPMurNAc(oyl-L-Ala-D-gamma-Glu-L-Lys-D-Ala-D-Ala). ATP + UDP-N-acetylmuramoyl-L-alanyl-gamma-D-glutamyl-L-lysine + D-Alanyl-D-alanine <=> ADP + Orthophosphate + UDPMurNAc(oyl-L-Ala-D-gamma-Glu-L-Lys-D-Ala-D-Ala) (R04573, EC 6.3.2.10). Catalysed by UDP-N-acetylmuramoyl-tripeptide--D-alanyl-D-alanine ligase: BamMC406_0484.
  UDPMurNAc(oyl-L-Ala-D-gamma-Glu-L-Lys-D-Ala-D-Ala) <=> MurAc(oyl-L-Ala-D-gamma-Glu-L-Lys-D-Ala-D-Ala)-diphospho-undecaprenol. UDPMurNAc(oyl-L-Ala-D-gamma-Glu-L-Lys-D-Ala-D-Ala) + di-trans,poly-cis-Undecaprenyl phosphate <=> UMP + MurAc(oyl-L-Ala-D-gamma-Glu-L-Lys-D-Ala-D-Ala)-diphospho-undecaprenol (R05629, EC 2.7.8.13). Catalysed by phospho-N-acetylmuramoyl-pentapeptide-transferase: BamMC406_0485.
  MurAc(oyl-L-Ala-D-gamma-Glu-L-Lys-D-Ala-D-Ala)-diphospho-undecaprenol <=> Undecaprenyl-diphospho-N-acetylmuramoyl-(N-acetylglucosamine)-L-alanyl-gamma-D-glutamyl-L-lysyl-D-alanyl-D-alanine. MurAc(oyl-L-Ala-D-gamma-Glu-L-Lys-D-Ala-D-Ala)-diphospho-undecaprenol + UDP-N-acetyl-alpha-D-glucosamine <=> Undecaprenyl-diphospho-N-acetylmuramoyl-(N-acetylglucosamine)-L-alanyl-gamma-D-glutamyl-L-lysyl-D-alanyl-D-alanine + UDP (R05662, EC 2.4.1.227). Catalysed by UDP-N-acetylglucosamine--N-acetylmuramyl-(pentapeptide) pyrophosphoryl-undecaprenol N-acetylglucosamine transferase: BamMC406_0488.
  XTP <=> Xanthosine 5'-phosphate. XTP + H2O <=> Xanthosine 5'-phosphate + Diphosphate (R02720, EC 3.6.1.66). Catalysed by XTP/dITP diphosphohydrolase: BamMC406_0868.
  D-Sorbitol <=> L-Sorbose. D-Sorbitol + FAD <=> FADH2 + L-Sorbose (R02925, EC 1.1.99.21). Catalysed by D-sorbitol/glycerol dehydrogenase (acceptor) large subunit: BamMC406_2514.
  Pantetheine <=> Pantetheine 4'-phosphate. ATP + Pantetheine <=> ADP + Pantetheine 4'-phosphate (R02971, EC 2.7.1.33). Catalysed by type III pantothenate kinase: BamMC406_2817.
  UDP-N-acetylmuramoyl-L-alanine <=> UDP-N-acetylmuramate. ATP + UDP-N-acetylmuramate + L-Alanine <=> ADP + Orthophosphate + UDP-N-acetylmuramoyl-L-alanine (R03193, EC 6.3.2.8). Catalysed by UDP-N-acetylmuramate--alanine ligase: BamMC406_0489.
  4-Trimethylammoniobutanal <=> 4-Trimethylammoniobutanoate. 4-Trimethylammoniobutanal + NAD+ + H2O <=> 4-Trimethylammoniobutanoate + NADH + H+ (R03283, EC 1.2.1.3). Catalysed by aldehyde dehydrogenase (NAD+): BamMC406_1677, BamMC406_2328, BamMC406_3376, BamMC406_4653, BamMC406_5628, BamMC406_5858, BamMC406_6066.
  4-Trimethylammoniobutanoate <=> Carnitine. 4-Trimethylammoniobutanoate + 2-Oxoglutarate + Oxygen <=> Carnitine + Succinate + CO2 (R02397, EC 1.14.11.1). Catalysed by gamma-butyrobetaine dioxygenase: BamMC406_4975.
  3-Hydroxyphenylacetate <=> 3,4-Dihydroxyphenylacetate. 3-Hydroxyphenylacetate + Oxygen + NADH + H+ <=> 3,4-Dihydroxyphenylacetate + NAD+ + H2O (R03299, EC 1.14.14.9). Catalysed by flavin reductase (NADH): BamMC406_3515.
  2-Carboxy-2,5-dihydro-5-oxofuran-2-acetate <=> 3-Carboxy-cis,cis-muconate (R03307, EC 5.5.1.2). Catalysed by 3-carboxy-cis,cis-muconate cycloisomerase: BamMC406_3160.
  3-Carboxy-cis,cis-muconate <=> 3,4-Dihydroxybenzoate. 3,4-Dihydroxybenzoate + Oxygen <=> 3-Carboxy-cis,cis-muconate (R01631, EC 1.13.11.3). Catalysed by protocatechuate 3,4-dioxygenase, alpha subunit: BamMC406_4058; protocatechuate 3,4-dioxygenase, beta subunit: BamMC406_4059.
  (R)-3-(4-Hydroxyphenyl)lactate <=> 3-(4-Hydroxyphenyl)pyruvate. (R)-3-(4-Hydroxyphenyl)lactate + NAD+ <=> 3-(4-Hydroxyphenyl)pyruvate + NADH + H+ (R03337, EC 1.1.1.237). Catalysed by hydroxycarboxylate dehydrogenase B: BamMC406_4858.
  (R)-3-(4-Hydroxyphenyl)lactate <=> 3-(4-Hydroxyphenyl)pyruvate. (R)-3-(4-Hydroxyphenyl)lactate + NADP+ <=> 3-(4-Hydroxyphenyl)pyruvate + NADPH + H+ (R03339, EC 1.1.1.237). Catalysed by hydroxycarboxylate dehydrogenase B: BamMC406_4858.
  2-Carboxy-2,5-dihydro-5-oxofuran-2-acetate <=> 2-Oxo-2,3-dihydrofuran-5-acetate. 2-Carboxy-2,5-dihydro-5-oxofuran-2-acetate <=> 2-Oxo-2,3-dihydrofuran-5-acetate + CO2 (R03470, EC 4.1.1.44). Catalysed by 4-carboxymuconolactone decarboxylase: BamMC406_1753, BamMC406_3162, BamMC406_3566, BamMC406_3980.
  2',3'-Cyclic AMP <=> 3'-AMP. 2',3'-Cyclic AMP + H2O <=> 3'-AMP (R03537, EC 3.1.4.16). Catalysed by 2',3'-cyclic-nucleotide 2'-phosphodiesterase / 3'-nucleotidase: BamMC406_2813.
  3'-AMP <=> Adenosine. 3'-AMP + H2O <=> Adenosine + Orthophosphate (R01562, EC 3.1.3.6). Catalysed by 2',3'-cyclic-nucleotide 2'-phosphodiesterase / 3'-nucleotidase: BamMC406_2813; 5'/3'-nucleotidase: BamMC406_1734, BamMC406_3275.
